NAD metabolism in Klebsiella pneumoniae subsp pneumoniae KPNIH9
Subsystem of AGORA2 Klebsiella pneumoniae subsp pneumoniae KPNIH9, a genome-scale metabolic model of Klebsiella pneumoniae subsp pneumoniae KPNIH9, version 2.01. It holds 24 reactions and 33 genes.
Reactions are grouped by the subsystem they have in other AGORA2 strains.

1. L-aspartate oxidase (ASPO1), EC 1.4.3.16
   L-aspartate + Water + O2 => Hydrogen peroxide + Ammonium + Oxaloacetate  (cytoplasm)
   Genes: WP_004152217.1 or KPNIH9_RS06140 or WP_002914076.1

2. L-aspartate oxidase (ASPO2), EC 1.4.3.16
   L-aspartate + Nicotinamide adenine dinucleotide => 2 proton + Iminoaspartate + Nicotinamide adenine dinucleotide - reduced  (cytoplasm)
   Genes: WP_004151778.1

3. quinolinate synthase (QULNS), EC 4.1.99.-
   Dihydroxyacetone phosphate + Iminoaspartate => 2 Water + hydrogenphosphate + quinolinate(2-)  (cytoplasm)
   Genes: 1094169.3.455.peg

4. Nicotinate-Nucleotide Diphosphorylase (Carboxylating) (NNDPR), EC 2.4.2.19
   2 proton + 5-Phospho-alpha-D-ribose 1-diphosphate + quinolinate(2-) => Carbon dioxide + Nicotinate D-ribonucleotide + Diphosphate  (cytoplasm)
   Genes: 1094169.3.1639.peg

5. Nicotinate-Nucleotide Adenylyltransferase (NNATr), EC 2.7.7.1, 2.7.7.18
   ATP + proton + Nicotinate D-ribonucleotide => Deamino-NAD+ + Diphosphate  (cytoplasm)
   Genes: 1094169.3.530_4.peg

6. NAD synthase (nh3) (NADS1), EC 6.3.1.5, 6.3.5.1
   ATP + Deamino-NAD+ + Ammonium => AMP + proton + Nicotinamide adenine dinucleotide + Diphosphate  (cytoplasm)
   Genes: 1094169.3.4164.peg

7. NAD Synthase (Glutamine-Hydrolysing) (NADS2), EC 6.3.5.1
   ATP + Deamino-NAD+ + L-glutamine + Water => AMP + L-glutamate + proton + Nicotinamide adenine dinucleotide + Diphosphate  (cytoplasm)
   Genes: WP_004185139.1

8. Deamino-NAD+ Nucleotidohydrolase (r0584), EC 3.6.1.9
   Deamino-NAD+ + Water <=> AMP + 2 proton + Nicotinate D-ribonucleotide  (cytoplasm)
   Genes: WP_004198440.1

9. Nicotinate-nucleotide dimethylbenzimidazole phosphoribosyltransferase (NNDMBRT), EC 2.4.2.21
   5,6-Dimethylbenzimidazole + Nicotinate D-ribonucleotide => N1-(5-Phospho-alpha-D-ribosyl)-5,6-dimethylbenzimidazole + proton + Nicotinate  (cytoplasm)
   Genes: KPNIH9_RS02080 or WP_004151088.1 or KPNIH9_RS19735 or WP_004151493.1

10. NAPRTase (NAPRT), EC 2.4.2.11
   proton + Nicotinate + 5-Phospho-alpha-D-ribose 1-diphosphate => Nicotinate D-ribonucleotide + Diphosphate  (cytoplasm)
   Genes: WP_002898217.1 or KPNIH9_RS04555

11. Nicotinate D-Ribonucleotide Phosphohydrolase (NT5C), EC 3.1.3.-, 3.1.3.5
   Water + Nicotinate D-ribonucleotide => Nicotinate D-ribonucleoside + hydrogenphosphate  (cytoplasm)
   Genes: KPNIH9_RS07975 or KPNIH9_RS22390

12. nucleotide phosphatase (NP1_r), EC 2.4.2.1
   proton + Nicotinate + alpha-D-Ribose 1-phosphate <=> Nicotinate D-ribonucleoside + hydrogenphosphate  (cytoplasm)
   Genes: KPNIH9_RS18910 or WP_002887789.1

13. L-aspartate oxidase (ASPO5), EC 1.4.3.16
   L-aspartate + Fumarate => proton + Iminoaspartate + Succinate  (cytoplasm)

14. L-aspartate oxidase (ASPO6), EC 1.4.3.16
   L-aspartate + O2 => Hydrogen peroxide + proton + Iminoaspartate  (cytoplasm)
   Genes: 1094169.3.4393.peg

15. L-aspartate:nad[c]P+ oxidoreductase (deaminating) (L_ASPR), EC 1.4.1.21
   L-aspartate + Nicotinamide adenine dinucleotide phosphate => 2 proton + Iminoaspartate + Nicotinamide adenine dinucleotide phosphate - reduced  (cytoplasm)
   Genes: WP_004151778.1

16. NAD diphosphatase (NADDP), EC 3.6.1.22, 3.6.1.9
   Water + Nicotinamide adenine dinucleotide => AMP + 2 proton + NMN  (cytoplasm)
   Genes: WP_004198440.1

17. nicotinamide-nucleotide adenylyltransferase (NMNAT), EC 2.7.7.1, 2.7.7.18
   ATP + proton + NMN => Nicotinamide adenine dinucleotide + Diphosphate  (cytoplasm)
   Genes: KPNIH9_RS18935 or KPNIH9_RS25035

18. NMN phosphatase (NMNPH), EC 3.1.3.2
   ADP + proton + NMN => ATP + N-Ribosylnicotinamide  (cytoplasm)
   Genes: KPNIH9_RS18935 or KPNIH9_RS19085

19. Purine-Nucleoside Phosphorylase (PNP), EC 2.4.2.-, 2.4.2.1
   hydrogenphosphate + N-Ribosylnicotinamide <=> proton + Nicotinamide + alpha-D-Ribose 1-phosphate  (cytoplasm)
   Genes: KPNIH9_RS18910 or WP_002887789.1

20. nicotinamidase (NNAM), EC 3.5.1.19
   Water + Nicotinamide => Nicotinate + Ammonium  (cytoplasm)
   Genes: KPNIH9_RS02800 or WP_002898927.1

21. NAD Kinase (NADK), EC 2.7.1.23
   ATP + Nicotinamide adenine dinucleotide => ADP + proton + Nicotinamide adenine dinucleotide phosphate  (cytoplasm)
   Genes: KPNIH9_RS21010

22. NAD kinase (dTTP) (NADK2), EC 2.7.1.23
   dTTP + Nicotinamide adenine dinucleotide => dTDP + proton + Nicotinamide adenine dinucleotide phosphate  (cytoplasm)
   Genes: KPNIH9_RS21010

23. NADP phosphatase (NADPPPS), EC 3.1.3.-, 3.1.3.1, 3.1.3.2
   Water + Nicotinamide adenine dinucleotide phosphate => Nicotinamide adenine dinucleotide + hydrogenphosphate  (cytoplasm)
   Genes: WP_002911505.1

24. NAD(P) transhydrogenase (B-specific) (THD1), EC 1.6.1.1
   Nicotinamide adenine dinucleotide + Nicotinamide adenine dinucleotide phosphate - reduced <=> Nicotinamide adenine dinucleotide - reduced + Nicotinamide adenine dinucleotide phosphate  (cytoplasm)
   Genes: KPNIH9_RS07900 or WP_002883016.1 or KPNIH9_RS18185 or WP_002903386.1 or KPNIH9_RS18190